Phenylalanine metabolism in Gardnerella vaginalis
Subsystem of 2702.94 (emmamglass/Gardnerella_Pangenome), a genome-scale metabolic model of Gardnerella vaginalis. It holds 8 reactions and 14 genes.
The model file names no subsystems; reactions are grouped by the subsystem or pathway that their identifiers have in BiGG, VMH, KEGG or MetaCyc, so a group may be only a fragment of its pathway.
Gene identifiers with a prefix, such as vei:Veis_0353, appear to be sequence matches in KEGG and can belong to other species.

1. 2-phenylacetamide amidohydrolase, EC 3.5.1.4
   2-Phenylacetamide + H2O + H+ ⇌ PACT + NH3  (cytosol)
   Genes: vei:Veis_0353 or lagg:B0E33_10030

2. Phenylacetate-Coa Ligase, EC 6.2.1.30
   ATP + CoA + PACT → Phenylacetyl-CoA + PPi + AMP + 2 H+  (cytosol)
   Genes: dba:Dbac_1405 or dalk:DSCA_28400 or dwd:DSCW_47150 or dov:DSCO28_35770

3. Phenylacetyl-Coa:Oxygen Oxidoreductase (1,2-Epoxidizing), EC 1.14.13.149
   NADPH + O2 + H+ + Phenylacetyl-CoA → 2-(1,2-Epoxy-1,2-dihydrophenyl)acetyl-CoA + H2O + NADP  (cytosol)
   Genes: rpi:Rpic_4564

4. Acetaldehyde Dehydrogenase (Acetylating), EC 1.2.1.10
   NAD + CoA + Acetaldehyde ⇌ NADH + Acetyl-CoA + H+  (cytosol)
   Genes: sij:SCIP_0189

5. Phenylalanine Transaminase, EC 2.6.1.1, 2.6.1.5, 2.6.1.57
   Phenylpyruvate + L-Glutamate ⇌ L-Phenylalanine + 2-Oxoglutarate  (cytosol)
   Genes: bgx:ESN35_09405 or mdv:C5Q96_00430 or bgx:ESN35_02905

6. Caffeoyl-CoA O-methyltransferase, EC 2.1.1.104
   Caffeoyl-CoA + S-Adenosyl-L-methionine ⇌ Feruloyl-CoA + S-Adenosyl-homocysteine + H+  (cytosol)
   Genes: fae:FAES_4609

7. Phenylpyruvate keto-enol-isomerase, EC 5.3.2.1
   Phenylpyruvate ⇌ enol-Phenylpyruvate  (cytosol)
   Genes: tki:TKV_c07050

8. Phenylglyoxylate:Nad+ Oxidoreductase (Coa Benzoylating), EC 1.2.1.58
   Benzoylformate + NAD + CoA ⇌ Benzoyl-CoA + NADH + CO2  (cytosol)
   Genes: magx:XM1_3887

Genes: vei:Veis_0353, lagg:B0E33_10030, sij:SCIP_0189, dba:Dbac_1405, dalk:DSCA_28400, dwd:DSCW_47150, dov:DSCO28_35770, bgx:ESN35_09405, mdv:C5Q96_00430, bgx:ESN35_02905, rpi:Rpic_4564, fae:FAES_4609, tki:TKV_c07050, magx:XM1_3887